A KEGG organism pathway
Organism: Achromobacter spanius (Prokaryotes > Bacteria > Betaproteobacteria > Achromobacter) (part 1 of 2)
Derived from the reference map by orthology, which does not show that the pathway is active here.

## Reaction sequence 1
Step 1: L-Glutamate => L-Glutamyl-tRNA(Glu). tRNA(Glu) + L-Glutamate + ATP <=> L-Glutamyl-tRNA(Glu) + Diphosphate + AMP (R05578, EC 6.1.1.17). Catalysed by glutamyl-tRNA synthetase: CVS48_03090.
Step 2: L-Glutamyl-tRNA(Glu) => (S)-4-Amino-5-oxopentanoate. L-Glutamyl-tRNA(Glu) + NADPH + H+ <=> (S)-4-Amino-5-oxopentanoate + tRNA(Glu) + NADP+ (R04109, EC 1.2.1.70). Catalysed by glutamyl-tRNA reductase: CVS48_09075.
Step 3: (S)-4-Amino-5-oxopentanoate => 5-Aminolevulinate. 5-Aminolevulinate <=> (S)-4-Amino-5-oxopentanoate (R02272, EC 5.4.3.8). Catalysed by glutamate-1-semialdehyde 2,1-aminomutase: hemL (CVS48_03350), CVS48_07045.
Step 4: 5-Aminolevulinate => Porphobilinogen. 2 5-Aminolevulinate <=> Porphobilinogen + 2 H2O (R00036, EC 4.2.1.24). Catalysed by porphobilinogen synthase: CVS48_06600.
Step 5: Porphobilinogen => Hydroxymethylbilane. 4 Porphobilinogen + H2O <=> Hydroxymethylbilane + 4 Ammonia (R00084, EC 2.5.1.61). Catalysed by hydroxymethylbilane synthase: CVS48_26800.
Step 6: Hydroxymethylbilane => Uroporphyrinogen III. Hydroxymethylbilane <=> Uroporphyrinogen III + H2O (R03165, EC 4.2.1.75). Catalysed by uroporphyrinogen-III synthase: CVS48_26795.
Step 7: Uroporphyrinogen III => Coproporphyrinogen III. Uroporphyrinogen III <=> Coproporphyrinogen III + 4 CO2 (R03197, EC 4.1.1.37). Catalysed by uroporphyrinogen decarboxylase: CVS48_04075.
Step 8: Coproporphyrinogen III => Protoporphyrinogen IX. Coproporphyrinogen III + Oxygen <=> Protoporphyrinogen IX + 2 CO2 + 2 H2O (R03220, EC 1.3.3.3). Catalysed by coproporphyrinogen III oxidase: CVS48_14340. Alternatively: Coproporphyrinogen III + 2 S-Adenosyl-L-methionine <=> Protoporphyrinogen IX + 2 CO2 + 2 L-Methionine + 2 5'-Deoxyadenosine (R06895, EC 1.3.98.3). Catalysed by oxygen-independent coproporphyrinogen III oxidase: hemN (CVS48_15110).
Step 9: Protoporphyrinogen IX => Protoporphyrin. Protoporphyrinogen IX + 3 Acceptor <=> Protoporphyrin + 3 Reduced acceptor (R12605, EC 1.3.99.-). Catalysed by protoporphyrinogen IX oxidase: CVS48_22965, CVS48_27940.
Step 10: Protoporphyrin => Heme. Protoporphyrin + Fe2+ <=> Heme + 2 H+ (R00310, EC 4.98.1.1). Catalysed by protoporphyrin/coproporphyrin ferrochelatase: CVS48_00435.

## Reaction sequence 2
Step 1: Malonyl-[acyl-carrier protein] => Malonyl-[acp] methyl ester. S-Adenosyl-L-methionine + Malonyl-[acyl-carrier protein] <=> S-Adenosyl-L-homocysteine + Malonyl-[acp] methyl ester (R09543, EC 2.1.1.197). Catalysed by malonyl-CoA O-methyltransferase: CVS48_07970.
Step 2: Malonyl-[acp] methyl ester => 3-Ketoglutaryl-[acp] methyl ester. Malonyl-[acp] methyl ester + Malonyl-[acyl-carrier protein] <=> 3-Ketoglutaryl-[acp] methyl ester + CO2 + Acyl-carrier protein (R10115, EC 2.3.1.179, 2.3.1.41). Catalysed by 3-oxoacyl-[acyl-carrier-protein] synthase I: CVS48_15420; 3-oxoacyl-[acyl-carrier-protein] synthase II: CVS48_15405, fabF (CVS48_28305).
Step 3: 3-Ketoglutaryl-[acp] methyl ester => 3-Hydroxyglutaryl-[acp] methyl ester. 3-Ketoglutaryl-[acp] methyl ester + NADPH + H+ <=> 3-Hydroxyglutaryl-[acp] methyl ester + NADP+ (R10116, EC 1.1.1.100). Catalysed by 3-oxoacyl-[acyl-carrier protein] reductase: CVS48_02240, CVS48_02395, CVS48_09030, CVS48_09215, CVS48_09320, fabG (CVS48_10240), CVS48_11200, CVS48_13635, CVS48_13950, CVS48_14115, CVS48_15410, CVS48_15830, CVS48_15980, CVS48_20845, CVS48_22615, CVS48_25885, fabG (CVS48_28315).
Step 4: 3-Hydroxyglutaryl-[acp] methyl ester => Enoylglutaryl-[acp] methyl ester. 3-Hydroxyglutaryl-[acp] methyl ester <=> Enoylglutaryl-[acp] methyl ester + H2O (R10117, EC 4.2.1.59). Catalysed by 3-hydroxyacyl-[acyl-carrier-protein] dehydratase: fabZ (CVS48_17175).
Step 5: Enoylglutaryl-[acp] methyl ester => Glutaryl-[acp] methyl ester. Enoylglutaryl-[acp] methyl ester + NADPH + H+ <=> Glutaryl-[acp] methyl ester + NADP+ (R10118, EC 1.3.1.10). Catalysed by enoyl-[acyl-carrier protein] reductase I: CVS48_02860, CVS48_13155.
Step 6: Glutaryl-[acp] methyl ester => 3-Ketopimeloyl-[acp] methyl ester. Glutaryl-[acp] methyl ester + Malonyl-[acyl-carrier protein] <=> 3-Ketopimeloyl-[acp] methyl ester + CO2 + Acyl-carrier protein (R10119, EC 2.3.1.179, 2.3.1.41). Catalysed by 3-oxoacyl-[acyl-carrier-protein] synthase I: CVS48_15420; 3-oxoacyl-[acyl-carrier-protein] synthase II: CVS48_15405, fabF.
Step 7: 3-Ketopimeloyl-[acp] methyl ester => 3-Hydroxypimeloyl-[acp] methyl ester. 3-Ketopimeloyl-[acp] methyl ester + NADPH + H+ <=> 3-Hydroxypimeloyl-[acp] methyl ester + NADP+ (R10120, EC 1.1.1.100). Catalysed by 3-oxoacyl-[acyl-carrier protein] reductase: CVS48_02240, CVS48_02395, CVS48_09030, CVS48_09215, CVS48_09320, fabG, CVS48_11200, CVS48_13635, CVS48_13950, CVS48_14115, CVS48_15410, CVS48_15830, CVS48_15980, CVS48_20845, CVS48_22615, CVS48_25885.
Step 8: 3-Hydroxypimeloyl-[acp] methyl ester => Enoylpimeloyl-[acp] methyl ester. 3-Hydroxypimeloyl-[acp] methyl ester <=> Enoylpimeloyl-[acp] methyl ester + H2O (R10121, EC 4.2.1.59). Catalysed by 3-hydroxyacyl-[acyl-carrier-protein] dehydratase: fabZ.
Step 9: Enoylpimeloyl-[acp] methyl ester => Pimeloyl-[acyl-carrier protein] methyl ester. Enoylpimeloyl-[acp] methyl ester + NADPH + H+ <=> Pimeloyl-[acyl-carrier protein] methyl ester + NADP+ (R10122, EC 1.3.1.10). Catalysed by enoyl-[acyl-carrier protein] reductase I: CVS48_02860, CVS48_13155.
Step 10: Pimeloyl-[acyl-carrier protein] methyl ester => Pimeloyl-[acyl-carrier protein]. Pimeloyl-[acyl-carrier protein] methyl ester + H2O <=> Pimeloyl-[acyl-carrier protein] + Methanol (R09725, EC 3.1.1.85). Catalysed by pimeloyl-[acyl-carrier protein] methyl ester esterase: CVS48_23190.

## Reaction sequence 3
Step 1: Chorismate <=> 4-Hydroxybenzoate. 4-Hydroxybenzoate + Pyruvate <=> Chorismate (R01302, EC 4.1.3.40). Catalysed by chorismate lyase: CVS48_16575.
Step 2: 4-Hydroxybenzoate + all-trans-Polyprenyl diphosphate => 4-Hydroxy-3-polyprenylbenzoate. all-trans-Polyprenyl diphosphate + 4-Hydroxybenzoate <=> 4-Hydroxy-3-polyprenylbenzoate + Diphosphate (R05000, EC 2.5.1.39). Catalysed by 4-hydroxybenzoate polyprenyltransferase: CVS48_06890.
Step 3: 4-Hydroxy-3-polyprenylbenzoate => 2-Polyprenylphenol. 2-Polyprenylphenol + CO2 <=> 4-Hydroxy-3-polyprenylbenzoate (R04985, EC 4.1.1.98). Catalysed by 4-hydroxy-3-polyprenylbenzoate decarboxylase: CVS48_13085; flavin prenyltransferase: CVS48_09095.
Step 4: 2-Polyprenylphenol => 2-Polyprenyl-6-hydroxyphenol. 2-Polyprenylphenol + NADPH + H+ + Oxygen <=> 2-Polyprenyl-6-hydroxyphenol + NADP+ + H2O (R08768, EC 1.14.13.240). Catalysed by 2-polyprenylphenol 6-hydroxylase: CVS48_04210.
Step 5: 2-Polyprenyl-6-hydroxyphenol => 2-Polyprenyl-6-methoxyphenol. 2-Polyprenyl-6-hydroxyphenol + S-Adenosyl-L-methionine <=> 2-Polyprenyl-6-methoxyphenol + S-Adenosyl-L-homocysteine (R08769, EC 2.1.1.222). Catalysed by 2-polyprenyl-6-hydroxyphenyl methylase / 3-demethylubiquinone-9 3-methyltransferase: CVS48_27540.
Step 6: 2-Polyprenyl-6-methoxyphenol => 2-Methoxy-6-all-trans-polyprenyl-1,4-benzoquinol. 2-Polyprenyl-6-methoxyphenol + Oxygen <=> 2-Methoxy-6-all-trans-polyprenyl-1,4-benzoquinol + H2O (R12658, EC 1.14.13.-). Catalysed by 2-octaprenyl-6-methoxyphenol hydroxylase: CVS48_01400.
Step 7: 2-Methoxy-6-all-trans-polyprenyl-1,4-benzoquinol => 5-Methoxy-2-methyl-3-(all-trans-polyprenyl)benzene-1,4-diol. S-Adenosyl-L-methionine + 2-Methoxy-6-all-trans-polyprenyl-1,4-benzoquinol <=> S-Adenosyl-L-homocysteine + 5-Methoxy-2-methyl-3-(all-trans-polyprenyl)benzene-1,4-diol (R09737, EC 2.1.1.201). Catalysed by demethylmenaquinone methyltransferase / 2-methoxy-6-polyprenyl-1,4-benzoquinol methylase: CVS48_03745.
Step 8: 5-Methoxy-2-methyl-3-(all-trans-polyprenyl)benzene-1,4-diol => 3-Demethylubiquinol. 5-Methoxy-2-methyl-3-(all-trans-polyprenyl)benzene-1,4-diol + Reduced acceptor + Oxygen <=> 3-Demethylubiquinol + Acceptor + H2O (R12067, EC 1.14.99.60). Catalysed by 3-demethoxyubiquinol 3-hydroxylase: CVS48_10670.
Step 9: 3-Demethylubiquinol => Ubiquinol. S-Adenosyl-L-methionine + 3-Demethylubiquinol <=> S-Adenosyl-L-homocysteine + Ubiquinol (R12657, EC 2.1.1.64). Catalysed by 2-polyprenyl-6-hydroxyphenyl methylase / 3-demethylubiquinone-9 3-methyltransferase: CVS48_27540.

## Reaction sequence 4
Step 1: L-Glutamyl-tRNA(Glu) => (S)-4-Amino-5-oxopentanoate. Reaction R04109 (CVS48_09075), as in step 2 of reaction sequence 1.
Step 2: (S)-4-Amino-5-oxopentanoate => 5-Aminolevulinate. Reaction R02272 (hemL, CVS48_07045), as in step 3 of reaction sequence 1.
Step 3: 5-Aminolevulinate => Porphobilinogen. Reaction R00036 (CVS48_06600), as in step 4 of reaction sequence 1.
Step 4: Porphobilinogen => Hydroxymethylbilane. Reaction R00084 (CVS48_26800), as in step 5 of reaction sequence 1.
Step 5: Hydroxymethylbilane => Uroporphyrinogen III. Reaction R03165 (CVS48_26795), as in step 6 of reaction sequence 1.
Step 6: Uroporphyrinogen III => Precorrin 2. 2 S-Adenosyl-L-methionine + Uroporphyrinogen III <=> 2 S-Adenosyl-L-homocysteine + Precorrin 2 (R03194, EC 2.1.1.107). Catalysed by uroporphyrin-III C-methyltransferase / precorrin-2 dehydrogenase / sirohydrochlorin ferrochelatase: cobA (CVS48_13030); uroporphyrin-III C-methyltransferase: CVS48_26790.
Step 7: Precorrin 2 => Sirohydrochlorin. Precorrin 2 + NAD+ <=> Sirohydrochlorin + NADH + H+ (R03947, EC 1.3.1.76). Catalysed by uroporphyrin-III C-methyltransferase / precorrin-2 dehydrogenase / sirohydrochlorin ferrochelatase: cobA.
Step 8: Sirohydrochlorin => Siroheme. Siroheme + 2 H+ <=> Fe2+ + Sirohydrochlorin (R02864, EC 4.99.1.4). Catalysed by uroporphyrin-III C-methyltransferase / precorrin-2 dehydrogenase / sirohydrochlorin ferrochelatase: cobA.

## Reaction sequence 5
Step 1: UMP <=> UDP. ATP + UMP <=> ADP + UDP (R00158, EC 2.7.4.22). Catalysed by uridylate kinase: CVS48_17130.
Step 2: UDP <=> UTP. ATP + UDP <=> ADP + UTP (R00156, EC 2.7.4.6). Catalysed by nucleoside-diphosphate kinase: CVS48_14680.
Step 3: UTP => CTP. ATP + UTP + Ammonia <=> ADP + Orthophosphate + CTP (R00571, EC 6.3.4.2). Catalysed by CTP synthase: pyrG (CVS48_28005). Alternatively: ATP + UTP + L-Glutamine + H2O <=> ADP + Orthophosphate + CTP + L-Glutamate (R00573, EC 6.3.4.2). Catalysed by CTP synthase: pyrG.
Step 4: CTP <=> CDP. ATP + CDP <=> ADP + CTP (R00570, EC 2.7.4.6). Catalysed by nucleoside-diphosphate kinase: CVS48_14680.

## Reaction sequence 6
Step 1: Pantothenate => D-4'-Phosphopantothenate. ATP + Pantothenate <=> ADP + D-4'-Phosphopantothenate (R03018, EC 2.7.1.33). Catalysed by type III pantothenate kinase: CVS48_07160.
Step 2: D-4'-Phosphopantothenate => (R)-4'-Phosphopantothenoyl-L-cysteine. CTP + D-4'-Phosphopantothenate + L-Cysteine <=> CMP + Diphosphate + (R)-4'-Phosphopantothenoyl-L-cysteine (R04231, EC 6.3.2.5). Catalysed by phosphopantothenoylcysteine decarboxylase / phosphopantothenate---cysteine ligase: coaBC (CVS48_22260).
Step 3: (R)-4'-Phosphopantothenoyl-L-cysteine => Pantetheine 4'-phosphate. (R)-4'-Phosphopantothenoyl-L-cysteine <=> Pantetheine 4'-phosphate + CO2 (R03269, EC 4.1.1.36). Catalysed by phosphopantothenoylcysteine decarboxylase / phosphopantothenate---cysteine ligase: coaBC.
Step 4: Pantetheine 4'-phosphate => Dephospho-CoA. ATP + Pantetheine 4'-phosphate <=> Diphosphate + Dephospho-CoA (R03035, EC 2.7.7.3). Catalysed by pantetheine-phosphate adenylyltransferase: CVS48_10965.
Step 5: Dephospho-CoA => CoA. ATP + Dephospho-CoA <=> ADP + CoA (R00130, EC 2.7.1.24). Catalysed by dephospho-CoA kinase: CVS48_03560.

## Reaction sequence 7
Step 1: Pimeloyl-[acyl-carrier protein] => 8-Amino-7-oxononanoate. Pimeloyl-[acyl-carrier protein] + L-Alanine <=> 8-Amino-7-oxononanoate + Acyl-carrier protein + CO2 (R10124, EC 2.3.1.47). Catalysed by 8-amino-7-oxononanoate synthase: CVS48_23185.
Step 2: New starting compound: Pimeloyl-CoA => 8-Amino-7-oxononanoate. Pimeloyl-CoA + L-Alanine <=> 8-Amino-7-oxononanoate + CoA + CO2 (R03210, EC 2.3.1.47). Catalysed by 8-amino-7-oxononanoate synthase: CVS48_23185.
Step 3: 8-Amino-7-oxononanoate => 7,8-Diaminononanoate. S-Adenosyl-L-methionine + 8-Amino-7-oxononanoate <=> S-Adenosyl-4-methylthio-2-oxobutanoate + 7,8-Diaminononanoate (R03231, EC 2.6.1.62). Catalysed by adenosylmethionine---8-amino-7-oxononanoate aminotransferase: CVS48_23180.
Step 4: 7,8-Diaminononanoate => Dethiobiotin. ATP + 7,8-Diaminononanoate + CO2 <=> ADP + Orthophosphate + Dethiobiotin (R03182, EC 6.3.3.3). Catalysed by dethiobiotin synthetase: bioD (CVS48_23195).
Step 5: Dethiobiotin => Biotin. Dethiobiotin + Sulfur donor + 2 S-Adenosyl-L-methionine + 2 e- + 2 H+ <=> Biotin + 2 L-Methionine + 2 5'-Deoxyadenosine (R01078, EC 2.8.1.6). Catalysed by biotin synthase: bioB (CVS48_12905).

## Reaction sequence 8
Step 1: GTP => (8S)-3',8-Cyclo-7,8-dihydroguanosine 5'-triphosphate. GTP + S-Adenosyl-L-methionine + Reduced acceptor <=> (8S)-3',8-Cyclo-7,8-dihydroguanosine 5'-triphosphate + 5'-Deoxyadenosine + L-Methionine + Acceptor (R09394, EC 4.1.99.22). Catalysed by GTP 3',8-cyclase: moaA (CVS48_12840).
Step 2: (8S)-3',8-Cyclo-7,8-dihydroguanosine 5'-triphosphate => Precursor Z. (8S)-3',8-Cyclo-7,8-dihydroguanosine 5'-triphosphate + H2O <=> Precursor Z + Diphosphate (R11372, EC 4.6.1.17). Catalysed by cyclic pyranopterin monophosphate synthase: moaC (CVS48_12870).
Step 3: Precursor Z => Molybdopterin. Precursor Z + 2 Thiocarboxy-[sulfur-carrier protein] <=> Molybdopterin + 2 Sulfur-carrier protein (R09395, EC 2.8.1.12). Catalysed by molybdopterin synthase catalytic subunit: CVS48_12860.
Step 4: Molybdopterin => Adenylated molybdopterin. ATP + Molybdopterin <=> Diphosphate + Adenylated molybdopterin (R09726, EC 2.7.7.75). Catalysed by molybdopterin adenylyltransferase: moaB (CVS48_12855); molybdopterin adenylyltransferase: CVS48_13215.
Step 5: Adenylated molybdopterin => Molybdoenzyme molybdenum cofactor. Adenylated molybdopterin + Molybdate <=> Molybdoenzyme molybdenum cofactor + AMP + H2O (R09735, EC 2.10.1.1). Catalysed by molybdopterin molybdotransferase: CVS48_12850.

## Reaction sequence 9
Step 1: IMP => N6-(1,2-Dicarboxyethyl)-AMP. GTP + IMP + L-Aspartate <=> GDP + Orthophosphate + N6-(1,2-Dicarboxyethyl)-AMP (R01135, EC 6.3.4.4). Catalysed by adenylosuccinate synthase: CVS48_14750.
Step 2: N6-(1,2-Dicarboxyethyl)-AMP => AMP. N6-(1,2-Dicarboxyethyl)-AMP <=> Fumarate + AMP (R01083, EC 4.3.2.2). Catalysed by adenylosuccinate lyase: purB (CVS48_11635), CVS48_26590.
Step 3: AMP => ADP. ATP + AMP <=> 2 ADP (R00127, EC 2.7.4.3). Catalysed by adenylate kinase: CVS48_22480.
Step 4: ADP => ATP. ATP + NDP <=> ADP + Nucleoside triphosphate (R00331, EC 2.7.4.6). Catalysed by nucleoside-diphosphate kinase: CVS48_14680.

## Reaction sequence 10
Step 1: Octanoyl-[acp] => [Lipoyl-carrier protein E2]-N6-octanoyl-L-lysine. Octanoyl-[acp] + Lipoyl-carrier protein E2 <=> [Lipoyl-carrier protein E2]-N6-octanoyl-L-lysine + Acyl-carrier protein (R12427, EC 2.3.1.181). Catalysed by lipoyl(octanoyl) transferase: CVS48_07210.
Step 2: [Lipoyl-carrier protein E2]-N6-octanoyl-L-lysine => Enzyme N6-(dihydrolipoyl)lysine. [Lipoyl-carrier protein E2]-N6-octanoyl-L-lysine + [Fe-S] cluster scaffold protein carrying a [4Fe-4S]2+ cluster + 2 S-Adenosyl-L-methionine + 2 Reduced [2Fe-2S] ferredoxin + 8 H+ <=> Enzyme N6-(dihydrolipoyl)lysine + [Fe-S] cluster scaffold protein + 2 Hydrogen sulfide + 4 Fe2+ + 2 L-Methionine + 2 5'-Deoxyadenosine + 2 Oxidized [2Fe-2S] ferredoxin (R12423, EC 2.8.1.8). Catalysed by lipoyl synthase: lipA (CVS48_07225).
Step 3: From the substrate of step 1: Octanoyl-[acp] => [Glycine cleavage system H]-N6-octanoyl-L-lysine. Octanoyl-[acp] + Glycine cleavage system H <=> [Glycine cleavage system H]-N6-octanoyl-L-lysine + Acyl-carrier protein (R12428, EC 2.3.1.181). Catalysed by lipoyl(octanoyl) transferase: CVS48_07210.
Step 4: [Glycine cleavage system H]-N6-octanoyl-L-lysine => Dihydrolipoylprotein. [Glycine cleavage system H]-N6-octanoyl-L-lysine + [Fe-S] cluster scaffold protein carrying a [4Fe-4S]2+ cluster + 2 S-Adenosyl-L-methionine + 2 Reduced [2Fe-2S] ferredoxin + 8 H+ <=> Dihydrolipoylprotein + [Fe-S] cluster scaffold protein + 2 Hydrogen sulfide + 4 Fe2+ + 2 L-Methionine + 2 5'-Deoxyadenosine + 2 Oxidized [2Fe-2S] ferredoxin (R12424, EC 2.8.1.8). Catalysed by lipoyl synthase: lipA.

## Reaction sequence 11
Step 1: L-Glutamate => gamma-L-Glutamyl-L-cysteine. ATP + L-Glutamate + L-Cysteine <=> ADP + Orthophosphate + gamma-L-Glutamyl-L-cysteine (R00894, EC 6.3.2.2). Catalysed by glutamate---cysteine ligase: CVS48_03870.
Step 2: gamma-L-Glutamyl-L-cysteine => Glutathione. ATP + gamma-L-Glutamyl-L-cysteine + Glycine <=> ADP + Orthophosphate + Glutathione (R00497, EC 6.3.2.3). Catalysed by glutathione synthase: CVS48_15130.

## Reaction sequence 12 (genes listed for only part of it)
Step 1: GTP => 2,5-Diamino-6-(5-phospho-D-ribosylamino)pyrimidin-4(3H)-one. GTP + 4 H2O <=> Formate + 2,5-Diamino-6-(5-phospho-D-ribosylamino)pyrimidin-4(3H)-one + 2 Orthophosphate (R00425, EC 3.5.4.25). Catalysed by 3,4-dihydroxy 2-butanone 4-phosphate synthase / GTP cyclohydrolase II: ribB (CVS48_11025).
Step 2: 2,5-Diamino-6-(5-phospho-D-ribosylamino)pyrimidin-4(3H)-one => 5-Amino-6-(5'-phosphoribosylamino)uracil. 2,5-Diamino-6-(5-phospho-D-ribosylamino)pyrimidin-4(3H)-one + H2O <=> 5-Amino-6-(5'-phosphoribosylamino)uracil + Ammonia (R03459, EC 3.5.4.26). Catalysed by diaminohydroxyphosphoribosylaminopyrimidine deaminase / 5-amino-6-(5-phosphoribosylamino)uracil reductase: ribD (CVS48_02950).
Step 3: 5-Amino-6-(5'-phosphoribosylamino)uracil => 5-Amino-6-(5'-phospho-D-ribitylamino)uracil. 5-Amino-6-(5'-phospho-D-ribitylamino)uracil + NADP+ <=> 5-Amino-6-(5'-phosphoribosylamino)uracil + NADPH + H+ (R03458, EC 1.1.1.193). Catalysed by diaminohydroxyphosphoribosylaminopyrimidine deaminase / 5-amino-6-(5-phosphoribosylamino)uracil reductase: ribD.
Step 4: 5-Amino-6-(5'-phospho-D-ribitylamino)uracil => 5-Amino-6-(1-D-ribitylamino)uracil. Reaction R07280. No gene is listed for this step.
Step 5: New starting compound: D-Ribulose 5-phosphate => L-3,4-Dihydroxybutan-2-one 4-phosphate. D-Ribulose 5-phosphate <=> L-3,4-Dihydroxybutan-2-one 4-phosphate + Formate (R07281, EC 4.1.99.12). Catalysed by 3,4-dihydroxy 2-butanone 4-phosphate synthase: CVS48_05770; 3,4-dihydroxy 2-butanone 4-phosphate synthase / GTP cyclohydrolase II: ribB.
Step 6: 5-Amino-6-(1-D-ribitylamino)uracil + L-3,4-Dihydroxybutan-2-one 4-phosphate => 6,7-Dimethyl-8-(D-ribityl)lumazine. 5-Amino-6-(1-D-ribitylamino)uracil + L-3,4-Dihydroxybutan-2-one 4-phosphate <=> 6,7-Dimethyl-8-(D-ribityl)lumazine + 2 H2O + Orthophosphate (R04457, EC 2.5.1.78). Catalysed by 6,7-dimethyl-8-ribityllumazine synthase: CVS48_11030.
Step 7: 6,7-Dimethyl-8-(D-ribityl)lumazine => Riboflavin. 2 6,7-Dimethyl-8-(D-ribityl)lumazine <=> Riboflavin + 5-Amino-6-(1-D-ribitylamino)uracil (R00066, EC 2.5.1.9). Catalysed by riboflavin synthase: CVS48_16020.
Step 8: Riboflavin => FMN. ATP + Riboflavin <=> ADP + FMN (R00549, EC 2.7.1.26). Catalysed by riboflavin kinase / FMN adenylyltransferase: CVS48_22245.
Step 9: FMN => FAD. ATP + FMN <=> Diphosphate + FAD (R00161, EC 2.7.7.2). Catalysed by riboflavin kinase / FMN adenylyltransferase: CVS48_22245.

## Reaction sequence 13
Step 1: L-Tryptophan => L-Formylkynurenine. L-Tryptophan + Oxygen <=> L-Formylkynurenine (R00678, EC 1.13.11.11). Catalysed by tryptophan 2,3-dioxygenase: kynA (CVS48_27250).
Step 2: L-Formylkynurenine => L-Kynurenine. L-Formylkynurenine + H2O <=> Formate + L-Kynurenine (R01959, EC 3.5.1.9). Catalysed by arylformamidase: CVS48_03895, CVS48_11365; arylformamidase: kynB (CVS48_27245).

The pathway described above: Biosynthesis of cofactors - Achromobacter spanius
KEGG pathway asw01240
Class: Pathway map
